Pathway: Metabolic pathways - Chlamydia serpentis (part 2 of 3)
KEGG pathway csee01100
Organism: Chlamydia serpentis (Prokaryotes > Bacteria > Chlamydiota > Chlamydia)
The steps and any description are KEGG's general ones. This genome's genes are matched to them by orthology.

Riboflavin biosynthesis, plants and bacteria, GTP => riboflavin/FMN/FAD (module M00125, partly present):
3. 5-Amino-6-(5'-phosphoribosylamino)uracil <=> 5-Amino-6-(5'-phospho-D-ribitylamino)uracil. 5-Amino-6-(5'-phospho-D-ribitylamino)uracil + NADP+ <=> 5-Amino-6-(5'-phosphoribosylamino)uracil + NADPH + H+ (R03458, EC 1.1.1.193). Catalysed by diaminohydroxyphosphoribosylaminopyrimidine deaminase / 5-amino-6-(5-phosphoribosylamino)uracil reductase: ribD.
4. 5-Amino-6-(5'-phospho-D-ribitylamino)uracil <=> 5-Amino-6-(1-D-ribitylamino)uracil. Reaction R07280. No gene is listed for this step.
5. New starting compound: D-Ribulose 5-phosphate <=> L-3,4-Dihydroxybutan-2-one 4-phosphate. D-Ribulose 5-phosphate <=> L-3,4-Dihydroxybutan-2-one 4-phosphate + Formate (R07281, EC 4.1.99.12). Catalysed by 3,4-dihydroxy 2-butanone 4-phosphate synthase / GTP cyclohydrolase II: ribBA.
6. 5-Amino-6-(1-D-ribitylamino)uracil + L-3,4-Dihydroxybutan-2-one 4-phosphate <=> 6,7-Dimethyl-8-(D-ribityl)lumazine. 5-Amino-6-(1-D-ribitylamino)uracil + L-3,4-Dihydroxybutan-2-one 4-phosphate <=> 6,7-Dimethyl-8-(D-ribityl)lumazine + 2 H2O + Orthophosphate (R04457, EC 2.5.1.78). Catalysed by 6,7-dimethyl-8-ribityllumazine synthase: ribH (C10C_0843).
7. 6,7-Dimethyl-8-(D-ribityl)lumazine <=> Riboflavin. 2 6,7-Dimethyl-8-(D-ribityl)lumazine <=> Riboflavin + 5-Amino-6-(1-D-ribitylamino)uracil (R00066, EC 2.5.1.9). Catalysed by riboflavin synthase: ribE (C10C_0488).
8. Riboflavin <=> FMN. ATP + Riboflavin <=> ADP + FMN (R00549, EC 2.7.1.26). Catalysed by riboflavin kinase / FMN adenylyltransferase: ribF (C10C_0291).
9. FMN <=> FAD. ATP + FMN <=> Diphosphate + FAD (R00161, EC 2.7.7.2). Catalysed by riboflavin kinase / FMN adenylyltransferase: ribF.

KDO2-lipid A biosynthesis, Raetz pathway, LpxL-LpxM type (module M00060, partly present):
1. UDP-N-acetyl-alpha-D-glucosamine <=> UDP-3-O-(3-hydroxytetradecanoyl)-N-acetylglucosamine. (3R)-3-Hydroxytetradecanoyl-[acyl-carrier protein] + UDP-N-acetyl-alpha-D-glucosamine <=> Acyl-carrier protein + UDP-3-O-(3-hydroxytetradecanoyl)-N-acetylglucosamine (R04567, EC 2.3.1.129). Catalysed by UDP-N-acetylglucosamine acyltransferase: lpxA (C10C_0614).
2. UDP-3-O-(3-hydroxytetradecanoyl)-N-acetylglucosamine <=> UDP-3-O-(3-hydroxytetradecanoyl)-D-glucosamine. UDP-3-O-(3-hydroxytetradecanoyl)-N-acetylglucosamine + H2O <=> UDP-3-O-(3-hydroxytetradecanoyl)-D-glucosamine + Acetate (R04587, EC 3.5.1.108). Catalysed by UDP-3-O-[3-hydroxymyristoyl] N-acetylglucosamine deacetylase: lpxC (C10C_0616).
3. UDP-3-O-(3-hydroxytetradecanoyl)-D-glucosamine <=> UDP-2,3-bis(3-hydroxytetradecanoyl)glucosamine. UDP-3-O-(3-hydroxytetradecanoyl)-D-glucosamine + (3R)-3-Hydroxytetradecanoyl-[acyl-carrier protein] <=> UDP-2,3-bis(3-hydroxytetradecanoyl)glucosamine + Acyl-carrier protein (R04550, EC 2.3.1.191). Catalysed by UDP-3-O-[3-hydroxymyristoyl] glucosamine N-acyltransferase: lpxD (C10C_0272).
4. UDP-2,3-bis(3-hydroxytetradecanoyl)glucosamine <=> Lipid X. Reaction R04549. No gene is listed for this step.
5. UDP-2,3-bis(3-hydroxytetradecanoyl)glucosamine + Lipid X <=> Lipid A disaccharide. UDP-2,3-bis(3-hydroxytetradecanoyl)glucosamine + Lipid X <=> UDP + Lipid A disaccharide (R04606, EC 2.4.1.182). Catalysed by lipid-A-disaccharide synthase: lpxB (C10C_0938).
6. Lipid A disaccharide <=> 2,3,2'3'-Tetrakis(3-hydroxytetradecanoyl)-D-glucosaminyl-1,6-beta-D-glucosamine 1,4'-bisphosphate. ATP + Lipid A disaccharide <=> ADP + 2,3,2'3'-Tetrakis(3-hydroxytetradecanoyl)-D-glucosaminyl-1,6-beta-D-glucosamine 1,4'-bisphosphate (R04657, EC 2.7.1.130). Catalysed by tetraacyldisaccharide 4'-kinase: lpxK (C10C_0485).
7. 2,3,2'3'-Tetrakis(3-hydroxytetradecanoyl)-D-glucosaminyl-1,6-beta-D-glucosamine 1,4'-bisphosphate <=> 3-Deoxy-D-manno-octulosonyl-lipid IV(A). 2,3,2'3'-Tetrakis(3-hydroxytetradecanoyl)-D-glucosaminyl-1,6-beta-D-glucosamine 1,4'-bisphosphate + CMP-3-deoxy-D-manno-octulosonate <=> 3-Deoxy-D-manno-octulosonyl-lipid IV(A) + CMP (R04658, EC 2.4.99.12). Catalysed by 3-deoxy-D-manno-octulosonic-acid transferase: waaA (C10C_0130).
8. 3-Deoxy-D-manno-octulosonyl-lipid IV(A) <=> KDO2-lipid IVA. 3-Deoxy-D-manno-octulosonyl-lipid IV(A) + CMP-3-deoxy-D-manno-octulosonate <=> KDO2-lipid IVA + CMP (R05074, EC 2.4.99.13). Catalysed by 3-deoxy-D-manno-octulosonic-acid transferase: waaA.
9. KDO2-lipid IVA <=> Lauroyl-KDO2-lipid IV(A). Dodecanoyl-[acyl-carrier protein] + KDO2-lipid IVA <=> Lauroyl-KDO2-lipid IV(A) + Acyl-carrier protein (R05146, EC 2.3.1.241). Catalysed by Kdo2-lipid IVA lauroyltransferase/acyltransferase: htrB (C10C_0078).
10. Lauroyl-KDO2-lipid IV(A) <=> KDO2-lipid A. Reaction R05075. No gene is listed for this step.

Gluconeogenesis, oxaloacetate => fructose-6P (module M00003, partly present):
1. Oxaloacetate <=> Phosphoenolpyruvate. GTP + Oxaloacetate <=> GDP + Phosphoenolpyruvate + CO2 (R00431, EC 4.1.1.32). Catalysed by phosphoenolpyruvate carboxykinase (GTP): pckG (C10C_0821). Alternatively: ITP + Oxaloacetate <=> IDP + Phosphoenolpyruvate + CO2 (R00726, EC 4.1.1.32). Catalysed by phosphoenolpyruvate carboxykinase (GTP): pckG.
2. Phosphoenolpyruvate <=> 2-Phospho-D-glycerate. Reaction R00658 (eno), as in step 5 of module M00002.
3. 2-Phospho-D-glycerate <=> 3-Phospho-D-glycerate. Reaction R01518 (gpmA), as in step 4 of module M00002.
4. 3-Phospho-D-glycerate <=> 3-Phospho-D-glyceroyl phosphate. Reaction R01512 (pgk), as in step 3 of module M00002.
5. 3-Phospho-D-glyceroyl phosphate <=> D-Glyceraldehyde 3-phosphate. Reaction R01061 (gap1), as in step 2 of module M00002.
6. D-Glyceraldehyde 3-phosphate <=> Glycerone phosphate. Reaction R01015 (pgk_tpi), as in step 1 of module M00002.
7. Glycerone phosphate + D-Glyceraldehyde 3-phosphate <=> D-Fructose 1,6-bisphosphate. Reaction R01068 (fbaB), as in step 5 of module M00165.
8. D-Fructose 1,6-bisphosphate <=> D-Fructose 6-phosphate. Reaction R00762. No gene is listed for this step.

Pimeloyl-ACP biosynthesis, BioC-BioH pathway, malonyl-ACP => pimeloyl-ACP (module M00572, partly present):
1. Malonyl-[acyl-carrier protein] <=> Malonyl-[acp] methyl ester. Reaction R09543. No gene is listed for this step.
2. Malonyl-[acp] methyl ester <=> 3-Ketoglutaryl-[acp] methyl ester. Malonyl-[acp] methyl ester + Malonyl-[acyl-carrier protein] <=> 3-Ketoglutaryl-[acp] methyl ester + CO2 + Acyl-carrier protein (R10115, EC 2.3.1.179). Catalysed by 3-oxoacyl-[acyl-carrier-protein] synthase II: fabF.
3. 3-Ketoglutaryl-[acp] methyl ester <=> 3-Hydroxyglutaryl-[acp] methyl ester. 3-Ketoglutaryl-[acp] methyl ester + NADPH + H+ <=> 3-Hydroxyglutaryl-[acp] methyl ester + NADP+ (R10116, EC 1.1.1.100). Catalysed by 3-oxoacyl-[acyl-carrier protein] reductase: fabG.
4. 3-Hydroxyglutaryl-[acp] methyl ester <=> Enoylglutaryl-[acp] methyl ester. 3-Hydroxyglutaryl-[acp] methyl ester <=> Enoylglutaryl-[acp] methyl ester + H2O (R10117, EC 4.2.1.59). Catalysed by 3-hydroxyacyl-[acyl-carrier-protein] dehydratase: fabZ.
5. Enoylglutaryl-[acp] methyl ester <=> Glutaryl-[acp] methyl ester. Enoylglutaryl-[acp] methyl ester + NADPH + H+ <=> Glutaryl-[acp] methyl ester + NADP+ (R10118, EC 1.3.1.10). Catalysed by enoyl-[acyl-carrier protein] reductase I: fabI.
6. Glutaryl-[acp] methyl ester <=> 3-Ketopimeloyl-[acp] methyl ester. Glutaryl-[acp] methyl ester + Malonyl-[acyl-carrier protein] <=> 3-Ketopimeloyl-[acp] methyl ester + CO2 + Acyl-carrier protein (R10119, EC 2.3.1.179). Catalysed by 3-oxoacyl-[acyl-carrier-protein] synthase II: fabF.
7. 3-Ketopimeloyl-[acp] methyl ester <=> 3-Hydroxypimeloyl-[acp] methyl ester. 3-Ketopimeloyl-[acp] methyl ester + NADPH + H+ <=> 3-Hydroxypimeloyl-[acp] methyl ester + NADP+ (R10120, EC 1.1.1.100). Catalysed by 3-oxoacyl-[acyl-carrier protein] reductase: fabG.
8. 3-Hydroxypimeloyl-[acp] methyl ester <=> Enoylpimeloyl-[acp] methyl ester. 3-Hydroxypimeloyl-[acp] methyl ester <=> Enoylpimeloyl-[acp] methyl ester + H2O (R10121, EC 4.2.1.59). Catalysed by 3-hydroxyacyl-[acyl-carrier-protein] dehydratase: fabZ.
9. Enoylpimeloyl-[acp] methyl ester <=> Pimeloyl-[acyl-carrier protein] methyl ester. Enoylpimeloyl-[acp] methyl ester + NADPH + H+ <=> Pimeloyl-[acyl-carrier protein] methyl ester + NADP+ (R10122, EC 1.3.1.10). Catalysed by enoyl-[acyl-carrier protein] reductase I: fabI.
10. Pimeloyl-[acyl-carrier protein] methyl ester <=> Pimeloyl-[acyl-carrier protein]. Reaction R09725. No gene is listed for this step.

Tetrahydrofolate biosynthesis, mediated by ribA and trpF, GTP => THF (module M00840, partly present):
1. GTP <=> 2,5-Diamino-6-(5-phospho-D-ribosylamino)pyrimidin-4(3H)-one. Reaction R00425 (ribBA), as in step 1 of module M00125.
2. 2,5-Diamino-6-(5-phospho-D-ribosylamino)pyrimidin-4(3H)-one <=> Dihydroneopterin phosphate. Reaction R11072. No gene is listed for this step.
3. Dihydroneopterin phosphate <=> 7,8-Dihydroneopterin. Reaction R04621. No gene is listed for this step.
4. 7,8-Dihydroneopterin <=> 6-(Hydroxymethyl)-7,8-dihydropterin. 7,8-Dihydroneopterin <=> Glycolaldehyde + 6-(Hydroxymethyl)-7,8-dihydropterin (R03504, EC 4.1.2.25). Catalysed by 7,8-dihydroneopterin aldolase/epimerase/oxygenase: C10C_0728.
5. 6-(Hydroxymethyl)-7,8-dihydropterin <=> 6-Hydroxymethyl-7,8-dihydropterin diphosphate. ATP + 6-(Hydroxymethyl)-7,8-dihydropterin <=> AMP + 6-Hydroxymethyl-7,8-dihydropterin diphosphate (R03503, EC 2.7.6.3). Catalysed by 2-amino-4-hydroxy-6-hydroxymethyldihydropteridine diphosphokinase / dihydropteroate synthase: folP (C10C_0729).
6. From the product of step 4: 6-(Hydroxymethyl)-7,8-dihydropterin <=> Dihydropteroate. 6-(Hydroxymethyl)-7,8-dihydropterin + 4-Aminobenzoate <=> Dihydropteroate + H2O (R03066, EC 2.5.1.15). Catalysed by 2-amino-4-hydroxy-6-hydroxymethyldihydropteridine diphosphokinase / dihydropteroate synthase: folP.
7. From the product of step 5: 6-Hydroxymethyl-7,8-dihydropterin diphosphate <=> Dihydropteroate. 6-Hydroxymethyl-7,8-dihydropterin diphosphate + 4-Aminobenzoate <=> Diphosphate + Dihydropteroate (R03067, EC 2.5.1.15). Catalysed by 2-amino-4-hydroxy-6-hydroxymethyldihydropteridine diphosphokinase / dihydropteroate synthase: folP.
8. Dihydropteroate <=> Dihydrofolate. ATP + Dihydropteroate + L-Glutamate <=> ADP + Orthophosphate + Dihydrofolate (R02237, EC 6.3.2.12, 6.3.2.17). Catalysed by dihydrofolate synthase / folylpolyglutamate synthase: C10C_0731.
9. Dihydrofolate <=> Tetrahydrofolate. Tetrahydrofolate + NAD+ <=> Dihydrofolate + NADH + H+ (R00936, EC 1.5.1.3). Catalysed by dihydrofolate reductase: folA (C10C_0730). Alternatively: Tetrahydrofolate + NADP+ <=> Dihydrofolate + NADPH + H+ (R00939, EC 1.5.1.3). Catalysed by dihydrofolate reductase: folA.

Heme biosynthesis, bacteria, glutamyl-tRNA => coproporphyrin III => heme (module M00926, partly present):
1. L-Glutamyl-tRNA(Glu) <=> (S)-4-Amino-5-oxopentanoate. Reaction R04109 (hemA), as in step 2 of module M00121.
2. (S)-4-Amino-5-oxopentanoate <=> 5-Aminolevulinate. Reaction R02272 (hemL), as in step 3 of module M00121.
3. 5-Aminolevulinate <=> Porphobilinogen. Reaction R00036 (hemB), as in step 4 of module M00121.
4. Porphobilinogen <=> Hydroxymethylbilane. Reaction R00084 (hemC), as in step 5 of module M00121.
5. Hydroxymethylbilane <=> Uroporphyrinogen III. Reaction R03165 (C10C_0476), as in step 6 of module M00121.
6. Uroporphyrinogen III <=> Coproporphyrinogen III. Reaction R03197 (hemE), as in step 7 of module M00121.
7. Coproporphyrinogen III <=> Coproporphyrin III. Coproporphyrinogen III + 3 Oxygen <=> Coproporphyrin III + 3 Hydrogen peroxide (R04178, EC 1.3.3.15). Catalysed by protoporphyrinogen/coproporphyrinogen III oxidase: hemY.
8. Coproporphyrin III <=> Fe-coproporphyrin III. Fe-coproporphyrin III + 2 H+ <=> Coproporphyrin III + Fe2+ (R11329, EC 4.99.1.9). Catalysed by protoporphyrin/coproporphyrin ferrochelatase: hemH.
9. Fe-coproporphyrin III <=> Heme. Reaction R11522. No gene is listed for this step.

Lysine biosynthesis, DAP aminotransferase pathway, aspartate => lysine (module M00527, partly present):
1. L-Aspartate <=> 4-Phospho-L-aspartate. ATP + L-Aspartate <=> ADP + 4-Phospho-L-aspartate (R00480, EC 2.7.2.4). Catalysed by aspartate kinase: lysC (C10C_1023).
2. 4-Phospho-L-aspartate <=> L-Aspartate 4-semialdehyde. L-Aspartate 4-semialdehyde + Orthophosphate + NADP+ <=> 4-Phospho-L-aspartate + NADPH + H+ (R02291, EC 1.2.1.11). Catalysed by aspartate-semialdehyde dehydrogenase: asd (C10C_1022).
3. L-Aspartate 4-semialdehyde <=> (2S,4S)-4-Hydroxy-2,3,4,5-tetrahydrodipicolinate. L-Aspartate 4-semialdehyde + Pyruvate <=> (2S,4S)-4-Hydroxy-2,3,4,5-tetrahydrodipicolinate + H2O (R10147, EC 4.3.3.7). Catalysed by 4-hydroxy-tetrahydrodipicolinate synthase: dapA (C10C_1024).
4. (2S,4S)-4-Hydroxy-2,3,4,5-tetrahydrodipicolinate <=> 2,3,4,5-Tetrahydrodipicolinate. 2,3,4,5-Tetrahydrodipicolinate + NAD+ + H2O <=> (2S,4S)-4-Hydroxy-2,3,4,5-tetrahydrodipicolinate + NADH + H+ (R04198, EC 1.17.1.8). Catalysed by 4-hydroxy-tetrahydrodipicolinate reductase: dapB (C10C_1021). Alternatively: 2,3,4,5-Tetrahydrodipicolinate + NADP+ + H2O <=> (2S,4S)-4-Hydroxy-2,3,4,5-tetrahydrodipicolinate + NADPH + H+ (R04199, EC 1.17.1.8). Catalysed by 4-hydroxy-tetrahydrodipicolinate reductase: dapB.
5. 2,3,4,5-Tetrahydrodipicolinate <=> LL-2,6-Diaminoheptanedioate. LL-2,6-Diaminoheptanedioate + 2-Oxoglutarate <=> 2,3,4,5-Tetrahydrodipicolinate + L-Glutamate + H2O (R07613, EC 2.6.1.83). Catalysed by LL-diaminopimelate aminotransferase: dapL (C10C_0449).
6. LL-2,6-Diaminoheptanedioate <=> meso-2,6-Diaminoheptanedioate (R02735, EC 5.1.1.7). Catalysed by diaminopimelate epimerase: dapF (C10C_0473).
7. meso-2,6-Diaminoheptanedioate <=> L-Lysine. Reaction R00451. No gene is listed for this step.

C5 isoprenoid biosynthesis, non-mevalonate pathway (module M00096, partly present):
1. D-Glyceraldehyde 3-phosphate + Pyruvate <=> 1-Deoxy-D-xylulose 5-phosphate. Pyruvate + D-Glyceraldehyde 3-phosphate <=> 1-Deoxy-D-xylulose 5-phosphate + CO2 (R05636, EC 2.2.1.7). Catalysed by 1-deoxy-D-xylulose-5-phosphate synthase: dxs (C10C_1032).
2. 1-Deoxy-D-xylulose 5-phosphate <=> 2-C-Methyl-D-erythritol 4-phosphate. 2-C-Methyl-D-erythritol 4-phosphate + NADP+ <=> 1-Deoxy-D-xylulose 5-phosphate + NADPH + H+ (R05688, EC 1.1.1.267). Catalysed by 1-deoxy-D-xylulose-5-phosphate reductoisomerase: dxr (C10C_0312).
3. 2-C-Methyl-D-erythritol 4-phosphate <=> 4-(Cytidine 5'-diphospho)-2-C-methyl-D-erythritol. 2-C-Methyl-D-erythritol 4-phosphate + CTP <=> 4-(Cytidine 5'-diphospho)-2-C-methyl-D-erythritol + Diphosphate (R05633, EC 2.7.7.60). Catalysed by 2-C-methyl-D-erythritol 4-phosphate cytidylyltransferase: ispD (C10C_0538).
4. 4-(Cytidine 5'-diphospho)-2-C-methyl-D-erythritol <=> 2-Phospho-4-(cytidine 5'-diphospho)-2-C-methyl-D-erythritol. Reaction R05634. No gene is listed for this step.
5. 2-Phospho-4-(cytidine 5'-diphospho)-2-C-methyl-D-erythritol <=> 2-C-Methyl-D-erythritol 2,4-cyclodiphosphate. 2-Phospho-4-(cytidine 5'-diphospho)-2-C-methyl-D-erythritol <=> 2-C-Methyl-D-erythritol 2,4-cyclodiphosphate + CMP (R05637, EC 4.6.1.12). Catalysed by 2-C-methyl-D-erythritol 2,4-cyclodiphosphate synthase: ispF (C10C_0505).
6. 2-C-Methyl-D-erythritol 2,4-cyclodiphosphate <=> 1-Hydroxy-2-methyl-2-butenyl 4-diphosphate. 2-C-Methyl-D-erythritol 2,4-cyclodiphosphate + 2 Reduced ferredoxin <=> 1-Hydroxy-2-methyl-2-butenyl 4-diphosphate + H2O + 2 Oxidized ferredoxin (R08689, EC 1.17.7.1). Catalysed by (E)-4-hydroxy-3-methylbut-2-enyl-diphosphate synthase: ispG (C10C_0339). Alternatively: 1-Hydroxy-2-methyl-2-butenyl 4-diphosphate + H2O + Oxidized flavodoxin <=> 2-C-Methyl-D-erythritol 2,4-cyclodiphosphate + Reduced flavodoxin (R10859, EC 1.17.7.3). Catalysed by (E)-4-hydroxy-3-methylbut-2-enyl-diphosphate synthase: ispG.
7. 1-Hydroxy-2-methyl-2-butenyl 4-diphosphate <=> Isopentenyl diphosphate. 1-Hydroxy-2-methyl-2-butenyl 4-diphosphate + 2 Reduced ferredoxin + 2 H+ <=> Isopentenyl diphosphate + 2 Oxidized ferredoxin + H2O (R05884, EC 1.17.7.4). Catalysed by 4-hydroxy-3-methylbut-2-en-1-yl diphosphate reductase: ispH (C10C_0989).
8. Isopentenyl diphosphate <=> Dimethylallyl diphosphate. Reaction R01123. No gene is listed for this step.

Pyrimidine deoxyribonucleotide biosynthesis, UDP => dTTP (module M00938, partly present):
1. UDP <=> dUDP. Reaction R02018 (nrdA, nrdB), as in step 7 of module M00053.
2. dUDP <=> dUTP. Reaction R02331 (ndk), as in step 8 of module M00053.
3. dUTP <=> dUMP. dUTP + H2O <=> dUMP + Diphosphate (R02100, EC 3.6.1.23). Catalysed by dUTP diphosphatase: dut (C10C_0039).
4. dUMP <=> dTMP. Reaction R02101 or R06613. No gene is listed for this step.
5. dTMP <=> dTDP. ATP + dTMP <=> ADP + dTDP (R02094, EC 2.7.4.9). Catalysed by dTMP kinase: tmk (C10C_0244).
6. dTDP <=> dTTP. ATP + dTDP <=> ADP + dTTP (R02093, EC 2.7.4.6). Catalysed by nucleoside-diphosphate kinase: ndk.

Guanine ribonucleotide biosynthesis, IMP => GDP,GTP (module M00050, partly present):
1. IMP <=> Xanthosine 5'-phosphate. Reaction R01130. No gene is listed for this step.
2. Xanthosine 5'-phosphate <=> GMP. ATP + Xanthosine 5'-phosphate + Ammonia <=> AMP + Diphosphate + GMP (R01230, EC 6.3.5.2). Catalysed by GMP synthase (glutamine-hydrolysing): guaA (C10C_0150). Alternatively: ATP + Xanthosine 5'-phosphate + L-Glutamine + H2O <=> AMP + Diphosphate + GMP + L-Glutamate (R01231, EC 6.3.5.2). Catalysed by GMP synthase (glutamine-hydrolysing): guaA.
3. GMP <=> GDP. ATP + GMP <=> ADP + GDP (R00332, EC 2.7.4.8). Catalysed by guanylate kinase: gmk (C10C_0100).
4. GDP <=> GTP. ATP + GDP <=> ADP + GTP (R00330, EC 2.7.4.6). Catalysed by nucleoside-diphosphate kinase: ndk.

Adenine ribonucleotide degradation, AMP => Urate (module M00958, partly present):
1. AMP <=> IMP. Reaction R00181. No gene is listed for this step.
2. IMP <=> Inosine. IMP + H2O <=> Inosine + Orthophosphate (R01126, EC 3.1.3.5). Catalysed by 5'/3'-nucleotidase: surE (C10C_0232).
3. From the substrate of step 1: AMP <=> Adenosine. AMP + H2O <=> Adenosine + Orthophosphate (R00183, EC 3.1.3.5). Catalysed by 5'/3'-nucleotidase: surE.
4. Adenosine <=> Inosine. Adenosine + H2O <=> Inosine + Ammonia (R01560, EC 3.5.4.4). Catalysed by purine-nucleoside/S-methyl-5'-thioadenosine phosphorylase / adenosine deaminase: yfiH (C10C_0340).
5. Inosine <=> Hypoxanthine. Inosine + Orthophosphate <=> Hypoxanthine + alpha-D-Ribose 1-phosphate (R01863, EC 2.4.2.1). Catalysed by purine-nucleoside/S-methyl-5'-thioadenosine phosphorylase / adenosine deaminase: yfiH.
6. Hypoxanthine <=> Xanthine. Reaction R01768 or R01769. No gene is listed for this step.
7. Xanthine <=> Urate. Reaction R02103 or R02107. No gene is listed for this step.

C10-C20 isoprenoid biosynthesis, bacteria (module M00364, partly present):
1. Dimethylallyl diphosphate + Isopentenyl diphosphate <=> Geranyl diphosphate. Dimethylallyl diphosphate + Isopentenyl diphosphate <=> Diphosphate + Geranyl diphosphate (R01658, EC 2.5.1.1). Catalysed by geranylgeranyl diphosphate synthase, type II: C10C_0718.
2. Geranyl diphosphate + Isopentenyl diphosphate <=> trans,trans-Farnesyl diphosphate. Geranyl diphosphate + Isopentenyl diphosphate <=> Diphosphate + trans,trans-Farnesyl diphosphate (R02003, EC 2.5.1.10). Catalysed by geranylgeranyl diphosphate synthase, type II: C10C_0718.
3. trans,trans-Farnesyl diphosphate + Isopentenyl diphosphate <=> Geranylgeranyl diphosphate. trans,trans-Farnesyl diphosphate + Isopentenyl diphosphate <=> Diphosphate + Geranylgeranyl diphosphate (R02061, EC 2.5.1.29). Catalysed by geranylgeranyl diphosphate synthase, type II: C10C_0718.

CMP-KDO biosynthesis, ribulose-5P => CMP-KDO (module M00063, partly present):
1. D-Ribulose 5-phosphate <=> D-Arabinose 5-phosphate. D-Arabinose 5-phosphate <=> D-Ribulose 5-phosphate (R01530, EC 5.3.1.13). Catalysed by arabinose-5-phosphate isomerase: kdsD (C10C_0482).
2. D-Arabinose 5-phosphate <=> 3-Deoxy-D-manno-octulosonate 8-phosphate. 3-Deoxy-D-manno-octulosonate 8-phosphate + Orthophosphate <=> Phosphoenolpyruvate + D-Arabinose 5-phosphate + H2O (R03254, EC 2.5.1.55). Catalysed by 2-dehydro-3-deoxyphosphooctonate aldolase (KDO 8-P synthase): kdsA (C10C_0692).
3. 3-Deoxy-D-manno-octulosonate 8-phosphate <=> 3-Deoxy-D-manno-octulosonate. Reaction R03350. No gene is listed for this step.
4. 3-Deoxy-D-manno-octulosonate <=> CMP-3-deoxy-D-manno-octulosonate. CTP + 3-Deoxy-D-manno-octulosonate <=> Diphosphate + CMP-3-deoxy-D-manno-octulosonate (R03351, EC 2.7.7.38). Catalysed by 3-deoxy-manno-octulosonate cytidylyltransferase (CMP-KDO synthetase): kdsB (C10C_0206).

C1-unit interconversion, prokaryotes (module M00140, partly present):
1. Tetrahydrofolate <=> 5,10-Methylenetetrahydrofolate. 5,10-Methylenetetrahydrofolate + Glycine + H2O <=> Tetrahydrofolate + L-Serine (R00945, EC 2.1.2.1). Catalysed by glycine hydroxymethyltransferase: glyA (C10C_0475).
2. 5,10-Methylenetetrahydrofolate <=> 5,10-Methenyltetrahydrofolate. 5,10-Methylenetetrahydrofolate + NADP+ <=> 5,10-Methenyltetrahydrofolate + NADPH (R01220, EC 1.5.1.5). Catalysed by methylenetetrahydrofolate dehydrogenase (NADP+) / methenyltetrahydrofolate cyclohydrolase: folD (C10C_0305).
3. 5,10-Methenyltetrahydrofolate <=> 10-Formyltetrahydrofolate. 5,10-Methenyltetrahydrofolate + H2O <=> 10-Formyltetrahydrofolate + H+ (R01655, EC 3.5.4.9). Catalysed by methylenetetrahydrofolate dehydrogenase (NADP+) / methenyltetrahydrofolate cyclohydrolase: folD.
4. 10-Formyltetrahydrofolate <=> Tetrahydrofolate. Reaction R00943. No gene is listed for this step.

Adenine ribonucleotide biosynthesis, IMP => ADP,ATP (module M00049, partly present):
1. IMP <=> N6-(1,2-Dicarboxyethyl)-AMP. Reaction R01135. No gene is listed for this step.
2. N6-(1,2-Dicarboxyethyl)-AMP <=> AMP. Reaction R01083. No gene is listed for this step.
3. AMP <=> ADP. ATP + AMP <=> 2 ADP (R00127, EC 2.7.4.3). Catalysed by adenylate kinase: adk (C10C_0217).
4. ADP <=> ATP. ATP + NDP <=> ADP + Nucleoside triphosphate (R00331, EC 2.7.4.6). Catalysed by nucleoside-diphosphate kinase: ndk.

Triacylglycerol biosynthesis (module M00089, partly present):
1. sn-Glycerol 3-phosphate <=> 1-Acyl-sn-glycerol 3-phosphate. sn-Glycerol 3-phosphate + Acyl-CoA <=> 1-Acyl-sn-glycerol 3-phosphate + CoA (R00851, EC 2.3.1.15). Catalysed by glycerol-3-phosphate O-acyltransferase: C10C_0931.
2. 1-Acyl-sn-glycerol 3-phosphate <=> Phosphatidate. Phosphatidate + CoA <=> 1-Acyl-sn-glycerol 3-phosphate + Acyl-CoA (R02241, EC 2.3.1.51). Catalysed by 1-acyl-sn-glycerol-3-phosphate acyltransferase: aas_1 (C10C_0527), C10C_0894.
3. Phosphatidate <=> 1,2-Diacyl-sn-glycerol. Reaction R02239. No gene is listed for this step.
4. 1,2-Diacyl-sn-glycerol <=> Triacylglycerol. Reaction R02251. No gene is listed for this step.

Lipoic acid biosynthesis, plants and bacteria, octanoyl-ACP => dihydrolipoyl-E2/H (module M00881, partly present):
1. Octanoyl-[acp] <=> [Lipoyl-carrier protein E2]-N6-octanoyl-L-lysine. Reaction R12427. No gene is listed for this step.
2. [Lipoyl-carrier protein E2]-N6-octanoyl-L-lysine <=> Enzyme N6-(dihydrolipoyl)lysine. [Lipoyl-carrier protein E2]-N6-octanoyl-L-lysine + [Fe-S] cluster scaffold protein carrying a [4Fe-4S]2+ cluster + 2 S-Adenosyl-L-methionine + 2 Reduced [2Fe-2S] ferredoxin + 8 H+ <=> Enzyme N6-(dihydrolipoyl)lysine + [Fe-S] cluster scaffold protein + 2 Hydrogen sulfide + 4 Fe2+ + 2 L-Methionine + 2 5'-Deoxyadenosine + 2 Oxidized [2Fe-2S] ferredoxin (R12423, EC 2.8.1.8). Catalysed by lipoyl synthase: lipA (C10C_0802).
3. From the substrate of step 1: Octanoyl-[acp] <=> [Glycine cleavage system H]-N6-octanoyl-L-lysine. Reaction R12428. No gene is listed for this step.
4. [Glycine cleavage system H]-N6-octanoyl-L-lysine <=> Dihydrolipoylprotein. [Glycine cleavage system H]-N6-octanoyl-L-lysine + [Fe-S] cluster scaffold protein carrying a [4Fe-4S]2+ cluster + 2 S-Adenosyl-L-methionine + 2 Reduced [2Fe-2S] ferredoxin + 8 H+ <=> Dihydrolipoylprotein + [Fe-S] cluster scaffold protein + 2 Hydrogen sulfide + 4 Fe2+ + 2 L-Methionine + 2 5'-Deoxyadenosine + 2 Oxidized [2Fe-2S] ferredoxin (R12424, EC 2.8.1.8). Catalysed by lipoyl synthase: lipA.

Guanine ribonucleotide degradation, GMP => Urate (module M00959, partly present):
1. GMP <=> Guanosine. GMP + H2O <=> Guanosine + Orthophosphate (R01227, EC 3.1.3.5). Catalysed by 5'/3'-nucleotidase: surE.
2. Guanosine <=> Guanine. Guanosine + Orthophosphate <=> Guanine + alpha-D-Ribose 1-phosphate (R02147, EC 2.4.2.1). Catalysed by purine-nucleoside/S-methyl-5'-thioadenosine phosphorylase / adenosine deaminase: yfiH.
3. Guanine <=> Xanthine. Reaction R01676. No gene is listed for this step.
4. Xanthine <=> Urate. Reaction R02103 or R02107. No gene is listed for this step.

Further reactions:
  5'-Methylthioadenosine <=> S-Methyl-5-thio-D-ribose 1-phosphate. 5'-Methylthioadenosine + Orthophosphate <=> Adenine + S-Methyl-5-thio-D-ribose 1-phosphate (R01402, EC 2.4.2.28). Catalysed by purine-nucleoside/S-methyl-5'-thioadenosine phosphorylase / adenosine deaminase: yfiH.
  trans-Anhydromevalonate 5-phosphate <=> Isopentenyl phosphate. trans-Anhydromevalonate 5-phosphate <=> Isopentenyl phosphate + CO2 (R12895, EC 4.1.1.126). Catalysed by flavin prenyltransferase: bsdB (C10C_0236).
  D-Fructose 6-phosphate <=> D-Fructose 1,6-bisphosphate. ATP + D-Fructose 6-phosphate <=> ADP + D-Fructose 1,6-bisphosphate (R00756, EC 2.7.1.11). Catalysed by 6-phosphofructokinase 1: pfkA_2 (C10C_0181).
  Glycine <=> Ammonia. Glycine + Tetrahydrofolate + NAD+ <=> 5,10-Methylenetetrahydrofolate + Ammonia + CO2 + NADH + H+ (R01221, EC 1.4.1.27). Catalysed by dihydrolipoyl dehydrogenase: pdhD; glycine cleavage system H protein: gcvH (C10C_0399).
  Demethylmenaquinol <=> Menaquinol. Demethylmenaquinol + S-Adenosyl-L-methionine <=> Menaquinol + S-Adenosyl-L-homocysteine (R09736, EC 2.1.1.163). Catalysed by demethylmenaquinone methyltransferase / 2-methoxy-6-polyprenyl-1,4-benzoquinol methylase: ubiE (C10C_0470).
  4-Hydroxybenzoate + all-trans-Polyprenyl diphosphate <=> 4-Hydroxy-3-polyprenylbenzoate. all-trans-Polyprenyl diphosphate + 4-Hydroxybenzoate <=> 4-Hydroxy-3-polyprenylbenzoate + Diphosphate (R05000, EC 2.5.1.39). Catalysed by 4-hydroxybenzoate polyprenyltransferase: ubiA (C10C_0237).
  4-Hydroxy-3-polyprenylbenzoate <=> 2-Polyprenylphenol. 2-Polyprenylphenol + CO2 <=> 4-Hydroxy-3-polyprenylbenzoate (R04985, EC 4.1.1.98). Catalysed by flavin prenyltransferase: bsdB.
  2-Methoxy-6-all-trans-polyprenyl-1,4-benzoquinol <=> 5-Methoxy-2-methyl-3-(all-trans-polyprenyl)benzene-1,4-diol. S-Adenosyl-L-methionine + 2-Methoxy-6-all-trans-polyprenyl-1,4-benzoquinol <=> S-Adenosyl-L-homocysteine + 5-Methoxy-2-methyl-3-(all-trans-polyprenyl)benzene-1,4-diol (R09737, EC 2.1.1.201). Catalysed by demethylmenaquinone methyltransferase / 2-methoxy-6-polyprenyl-1,4-benzoquinol methylase: ubiE.
  4-Methyl-2-oxopentanoate + Thiamin diphosphate <=> 3-Methyl-1-hydroxybutyl-ThPP + CO2 (R07601, EC 1.2.4.4). Catalysed by 2-oxoisovalerate dehydrogenase E1 component: bfmBAB_1 (C10C_0021).
  3-Methyl-1-hydroxybutyl-ThPP + Enzyme N6-(lipoyl)lysine <=> [Dihydrolipoyllysine-residue (2-methylpropanoyl)transferase] S-(3-methylbutanoyl)dihydrolipoyllysine + Thiamin diphosphate (R07602, EC 1.2.4.4). Catalysed by 2-oxoisovalerate dehydrogenase E1 component: bfmBAB_1.
  D-Mannose 6-phosphate <=> D-Mannose 1-phosphate (R01818, EC 5.4.2.8). Catalysed by phosphomannomutase: pgcA (C10C_0036).
  Oxaloacetate <=> L-Aspartate. L-Aspartate + 2-Oxoglutarate <=> Oxaloacetate + L-Glutamate (R00355, EC 2.6.1.1). Catalysed by aspartate aminotransferase: aspC (C10C_0710).
  Anthraniloyl-CoA <=> 2-Methylquinolin-4-ol. Anthraniloyl-CoA + 2 Malonyl-CoA <=> 2-Methylquinolin-4-ol + 3 CO2 + 3 CoA (R12049, EC 2.3.1.-). Catalysed by acyl carrier protein: acpP (C10C_0265).
  Orotate + 5-Phospho-alpha-D-ribose 1-diphosphate <=> Orotidine 5'-phosphate. Orotidine 5'-phosphate + Diphosphate <=> Orotate + 5-Phospho-alpha-D-ribose 1-diphosphate (R01870, EC 2.4.2.10). Catalysed by orotate phosphoribosyltransferase: pyrE (C10C_0570).
  Starch <=> Maltodextrin. Starch + n H2O <=> (n+1) Maltodextrin (R11261, EC 3.2.1.68). Catalysed by isoamylase: glgX (C10C_0353).
  3-[(1-Carboxyvinyl)oxy]benzoate <=> 6-Amino-6-deoxyfutalosine. S-Adenosyl-L-methionine + 3-[(1-Carboxyvinyl)oxy]benzoate + H2O <=> 6-Amino-6-deoxyfutalosine + L-Methionine + HCO3- (R10667, EC 2.5.1.120). Catalysed by aminodeoxyfutalosine synthase: C10C_0468.
  Dehypoxanthine futalosine <=> Cyclic dehypoxanthine futalosine. Dehypoxanthine futalosine + S-Adenosyl-L-methionine <=> Cyclic dehypoxanthine futalosine + 5'-Deoxyadenosine + L-Methionine (R08588, EC 1.21.98.1). Catalysed by cyclic dehypoxanthinyl futalosine synthase: C10C_0884.
  (2R)-3-Sulfolactate <=> 3-Sulfopyruvate. (2R)-3-Sulfolactate + NAD+ <=> 3-Sulfopyruvate + NADH + H+ (R07136, EC 1.1.1.37). Catalysed by malate dehydrogenase: mdh.
  L-Tyrosine <=> 3-(4-Hydroxyphenyl)pyruvate. L-Tyrosine + 2-Oxoglutarate <=> 3-(4-Hydroxyphenyl)pyruvate + L-Glutamate (R00734, EC 2.6.1.1). Catalysed by aspartate aminotransferase: aspC.
  Dephospho-CoA <=> CoA. ATP + Dephospho-CoA <=> ADP + CoA (R00130, EC 2.7.1.24). Catalysed by dephospho-CoA kinase: coaE (C10C_0573).
  8-Amino-7-(carboxyamino)nonanoate <=> Dethiobiotin. 8-Amino-7-(carboxyamino)nonanoate + ATP <=> Dethiobiotin + ADP + Orthophosphate (R12934, EC 6.3.3.3). Catalysed by dethiobiotin synthetase: bioD1.
  N-Acetyl-alpha-D-galactosamine 1-phosphate <=> UDP-N-acetyl-D-galactosamine. UTP + N-Acetyl-alpha-D-galactosamine 1-phosphate <=> Diphosphate + UDP-N-acetyl-D-galactosamine (R10183, EC 2.7.7.83). Catalysed by UDP-N-acetylglucosamine/UDP-N-acetylgalactosamine diphosphorylase: C10C_0826.
  L-Arginine <=> Agmatine. L-Arginine <=> Agmatine + CO2 (R00566, EC 4.1.1.19). Catalysed by arginine decarboxylase: aaxB (C10C_1004).
  Sulfite <=> Hydrogen sulfide. Hydrogen sulfide + 3 NADP+ + 3 H2O <=> Sulfite + 3 NADPH + 3 H+ (R00858, EC 1.8.1.2). Catalysed by sulfite reductase (NADPH) flavoprotein alpha-component: cysJ (C10C_0506).
